1965593.0 (lanl/friendlyNets): Purine metabolism
Organism: Gordonibacter sp. An232A
57 reactions and 39 genes.
The model file names no subsystems; reactions are grouped by the subsystem or pathway that their identifiers have in BiGG, VMH, KEGG or MetaCyc, so a group may be only a fragment of its pathway.

1. XTP pyrophosphohydrolase, EC 3.6.1.-, 3.6.1.19, 3.6.1.66
   XTP + H2O → XMP + PPi + 2 H+  (cytosol)
   Genes: WP_114602219.1

2. Xanthosine-5'-phosphate:L-glutamine amido-ligase (AMP-forming), EC 6.3.5.2
   H2O + ATP + L-Glutamine + XMP → PPi + AMP + L-Glutamate + 3 H+ + GMP  (cytosol)
   Genes: WP_255417925.1 or WP_114600247.1 or WP_114600310.1 or WP_114600247.1

3. Guanosine 5'-monophosphate phosphohydrolase, EC 3.1.3.5
   GMP + H2O → Guanosine + Phosphate  (cytosol)
   Genes: WP_114600048.1 or WP_114599997.1 or WP_158539806.1 or WP_114601348.1 or WP_114600809.1

4. guanosine:phosphate alpha-D-ribosyltransferase, EC 2.4.2.1, 2.4.2.15
   Phosphate + Guanosine ⇌ Guanine + Ribose 1-phosphate  (cytosol)
   Genes: WP_114601995.1

5. GMP:diphosphate 5-phospho-alpha-D-ribosyltransferase, EC 2.4.2.22, 2.4.2.7, 2.4.2.8
   PRPP + Guanine → PPi + H+ + GMP  (cytosol)
   Genes: WP_114600006.1

6. ATP:GMP phosphotransferase, EC 2.7.4.8
   ATP + H+ + GMP ⇌ ADP + GDP  (cytosol)
   Genes: WP_114601143.1

7. Deoxyguanosine:orthophosphate ribosyltransferase, EC 2.4.2.1, 2.4.2.4
   Phosphate + Deoxyguanosine ⇌ Guanine + deoxyribose-1-phosphate  (cytosol)
   Genes: WP_114601995.1

8. Deoxyadenosine:orthophosphate ribosyltransferase, EC 2.4.2.1
   Deoxyadenosine + Phosphate ⇌ deoxyribose-1-phosphate + Adenine  (cytosol)
   Genes: WP_114601995.1

9. Adenine aminohydrolase, EC 3.5.4.2
   Adenine + H2O + H+ → NH3 + HYXN  (cytosol)
   Genes: WP_114602185.1

10. IMP:diphosphate phospho-D-ribosyltransferase, EC 2.4.2.8
   PRPP + HYXN → IMP + PPi + H+  (cytosol)
   Genes: WP_114600006.1

11. IMP:L-aspartate ligase (GDP-forming), EC 6.3.4.4
   GTP + L-Aspartate + IMP → Phosphate + GDP + 2 H+ + Adenylosuccinate  (cytosol)
   Genes: WP_114602406.1

12. N6-(1,2-dicarboxyethyl)AMP AMP-lyase (fumarate-forming), EC 4.3.2.2
   Adenylosuccinate ⇌ Fumarate + AMP  (cytosol)
   Genes: WP_114599859.1 or WP_114599859.1

13. 1-(5'-Phosphoribosyl)-5-amino-4-(N-succinocarboxamide)-imidazole AMP-lyase, EC 4.3.2.2
   SAICAR ⇌ H+ + Fumarate + AICAR  (cytosol)
   Genes: WP_114599859.1

14. 10-Formyltetrahydrofolate:5'-phosphoribosyl-5-amino-4-imidazolecarboxamide formyltransferase, EC 2.1.2.3
   10-Formyltetrahydrofolate + AICAR ⇌ Tetrahydrofolate + FAICAR  (cytosol)
   Genes: WP_114600802.1

15. 10-Formyltetrahydrofolate:5'-phosphoribosylglycinamide formyltransferase, EC 2.1.2.2
   10-Formyltetrahydrofolate + GAR ⇌ H+ + Tetrahydrofolate + N-Formyl-GAR  (cytosol)
   Genes: WP_114600804.1

16. 5'-Phosphoribosylformylglycinamide:L-glutamine amido-ligase (ADP-forming), EC 6.3.5.3
   H2O + ATP + L-Glutamine + N-Formyl-GAR → ADP + Phosphate + L-Glutamate + H+ + 5'-Phosphoribosylformylglycinamidine  (cytosol)
   Genes: WP_114599834.1 and WP_114599834.1

17. 2-(Formamido)-N1-(5-phosphoribosyl)acetamidine cyclo-ligase (ADP-forming), EC 6.3.3.1
   5'-Phosphoribosylformylglycinamidine + ATP → AIR + ADP + Phosphate + H+  (cytosol)
   Genes: WP_167510322.1

18. IMP 1,2-hydrolase (decyclizing), EC 2.1.2.3, 3.5.4.10
   H2O + IMP ⇌ FAICAR  (cytosol)
   Genes: WP_114600802.1

19. Inosine 5'-monophosphate phosphohydrolase, EC 3.1.3.5, 3.1.3.99
   H2O + IMP → Phosphate + Inosine  (cytosol)
   Genes: WP_114600048.1 or WP_114599997.1 or WP_158539806.1 or WP_114601348.1 or WP_114600809.1

20. inosine:phosphate alpha-D-ribosyltransferase, EC 2.4.2.1, 2.4.2.15
   Phosphate + Inosine ⇌ Ribose 1-phosphate + HYXN  (cytosol)
   Genes: WP_114601995.1

21. Deoxyinosine:orthophosphate ribosyltransferase, EC 2.4.2.1, 2.4.2.4
   Deoxyinosine + Phosphate ⇌ HYXN + deoxyribose-1-phosphate  (cytosol)
   Genes: WP_114601995.1

22. Adenosine:phosphate alpha-D-ribosyltransferase, EC 2.4.2.1
   Phosphate + Adenosine ⇌ Adenine + Ribose 1-phosphate  (cytosol)
   Genes: WP_114601995.1

23. Xanthosine:orthophosphate ribosyltransferase, EC 2.4.2.-, 2.4.2.1
   Phosphate + Xanthosine ⇌ XAN + Ribose 1-phosphate  (cytosol)
   Genes: WP_114601995.1

24. XMP:pyrophosphate phosphoribosyltransferase, EC 2.4.2.22, 2.4.2.8
   PRPP + XAN → PPi + H+ + XMP  (cytosol)
   Genes: WP_114599827.1

25. Xanthosine 5'-phosphate phosphohydrolase, EC 3.1.3.5
   H2O + XMP → Xanthosine + Phosphate  (cytosol)
   Genes: WP_114600048.1 or WP_114599997.1 or WP_158539806.1 or WP_114601348.1 or WP_114600809.1

26. IMP:NAD+ oxidoreductase, EC 1.1.1.205
   H2O + NAD + IMP ⇌ NADH + H+ + XMP  (cytosol)
   Genes: WP_114601409.1

27. guanosine-3',5'-bis(diphosphate) 3'-diphosphohydrolase, EC 3.1.7.2
   Guanosine 3',5'-bis(diphosphate) + H2O → GDP + PPi  (cytosol)
   Genes: WP_114601308.1

28. ATP:AMP phosphotransferase, EC 2.7.4.3
   ATP + AMP + H+ ⇌ 2 ADP  (cytosol)
   Genes: WP_114600131.1

29. 2'-Deoxyguanosine 5'-triphosphate:oxydized-thioredoxin 2'-oxidoreductase, EC 1.17.4.2
   GTP + trdrd → H2O + dGTP + trdox  (cytosol)
   Genes: WP_114600985.1 or WP_114601355.1 or WP_114601315.1

30. dGTP:pyruvate 2-O-phosphotransferase, EC 2.7.1.40
   dGTP + Pyruvate ⇌ dGDP + Phosphoenolpyruvate + H+  (cytosol)
   Genes: WP_114600548.1

31. dATP:pyruvate 2-O-phosphotransferase, EC 2.7.1.40
   Pyruvate + dATP ⇌ Phosphoenolpyruvate + H+ + dADP  (cytosol)
   Genes: WP_114600548.1

32. ATP:dAMP phosphotransferase, EC 2.7.4.11, 2.7.4.3
   dAMP + ATP + H+ ⇌ ADP + dADP  (cytosol)
   Genes: WP_114600131.1

33. ATP:dADP phosphotransferase, EC 2.7.4.6
   ATP + dADP ⇌ ADP + dATP  (cytosol)
   Genes: WP_015539887.1

34. ATP:(d)GMP phosphotransferase, EC 2.7.4.12, 2.7.4.8
   ATP + H+ + dGMP ⇌ ADP + dGDP  (cytosol)
   Genes: WP_114601143.1

35. ATP:dGDP phosphotransferase, EC 2.7.4.6
   ATP + dGDP ⇌ ADP + dGTP  (cytosol)
   Genes: WP_015539887.1

36. 2'-Deoxyguanosine 5'-triphosphate diphosphohydrolase, EC 3.6.1.-, 3.6.1.19
   H2O + dGTP → PPi + 2 H+ + dGMP  (cytosol)
   Genes: WP_114599903.1

37. 2'-Deoxyguanosine 5'-monophosphate phosphohydrolase, EC 3.1.3.5
   dGMP + H2O → Deoxyguanosine + Phosphate  (cytosol)
   Genes: WP_114600048.1 or WP_114599997.1 or WP_158539806.1 or WP_114601348.1 or WP_114600809.1

38. 5-phosphoribosylamine:diphosphate phospho-alpha-D-ribosyltransferase (glutamate-amidating), EC 2.4.2.14
   H2O + L-Glutamine + PRPP → 5-Phosphoribosylamine + PPi + L-Glutamate + H+  (cytosol)
   Genes: WP_114600254.1 or WP_114600806.1

39. 5-Phospho-D-ribosylamine:glycine ligase (ADP-forming), EC 6.3.4.13
   ATP + Glycine + 5-Phosphoribosylamine → ADP + Phosphate + H+ + GAR  (cytosol)
   Genes: WP_114602407.1

40. ATP:GDP phosphotransferase, EC 2.7.4.6
   ATP + GDP ⇌ ADP + GTP  (cytosol)
   Genes: WP_015539887.1

41. Adenosine 5'-monophosphate phosphohydrolase, EC 3.1.3.5
   H2O + AMP → Adenosine + Phosphate  (cytosol)
   Genes: WP_114600048.1 or WP_114599997.1 or WP_158539806.1

42. ATP:adenosine 5'-phosphotransferase, EC 2.7.1.20, 2.7.1.74
   ATP + Adenosine → ADP + AMP + H+  (cytosol)

43. 5-carboxyamino-1-(5-phospho-D-ribosyl)imidazole carboxymutase, EC 5.4.99.18
   5-phosphoribosyl-5-carboxyaminoimidazole ⇌ 5'-Phosphoribosyl-4-carboxy-5-aminoimidazole  (cytosol)
   Genes: WP_080144197.1

44. 1-(5-Phosphoribosyl)-5-amino-4-carboxyimidazole:L-aspartate ligase (ADP-forming), EC 6.3.2.6
   5'-Phosphoribosyl-4-carboxy-5-aminoimidazole + ATP + L-Aspartate → SAICAR + ADP + Phosphate + H+  (cytosol)
   Genes: WP_114599832.1

45. ATP:IDP phosphotransferase, EC 2.7.4.6
   IDP + ATP ⇌ ADP + ITP  (cytosol)
   Genes: WP_015539887.1

46. Inosine 5'-triphosphate pyrophosphohydrolase, EC 3.6.1.-, 3.6.1.19, 3.6.1.8
   ITP + H2O → PPi + 2 H+ + IMP  (cytosol)
   Genes: WP_114602219.1

47. GTP:pyruvate 2-O-phosphotransferase, EC 2.7.1.40
   Pyruvate + GTP → GDP + Phosphoenolpyruvate + H+  (cytosol)
   Genes: WP_114600548.1

48. ATP:GTP 3'-diphosphotransferase, EC 2.7.6.5
   ATP + GTP → Guanosine 5'-triphosphate,3'-diphosphate + AMP + 2 H+  (cytosol)
   Genes: WP_114601308.1 or WP_114599905.1

49. GTP phosphohydrolase (vesicle-releasing), EC 3.6.1.15, 3.6.1.5, 3.6.5.1
   H2O + GTP → Phosphate + GDP + H+  (cytosol)
   Genes: WP_199519255.1

50. 2'-Deoxyadenosine 5'-monophosphate phosphohydrolase, EC 3.1.3.5
   H2O + dAMP → Phosphate + Deoxyadenosine  (cytosol)
   Genes: WP_114600048.1 or WP_114599997.1 or WP_158539806.1 or WP_114601348.1 or WP_114600809.1

51. GTP diphosphohydrolase (diphosphate-forming), EC 3.6.1.19, 3.6.1.8
   H2O + GTP → PPi + 2 H+ + GMP  (cytosol)
   Genes: WP_114599903.1

52. 2'-Deoxyguanosine 5'-diphosphate:oxidized-thioredoxin 2'-oxidoreductase, EC 1.17.4.1
   GDP + trdrd → H2O + dGDP + trdox  (cytosol)
   Genes: WP_114601989.1

53. ATP:carbamate phosphotransferase, EC 2.7.2.2
   ATP + CO2 + NH3 ⇌ ADP + 2 H+ + Carbamoylphosphate  (cytosol)
   Genes: WP_114601300.1 or WP_114602516.1

54. ATP diphosphohydrolase (diphosphate-forming), EC 3.6.1.8
   H2O + ATP → PPi + AMP + 2 H+  (cytosol)
   Genes: WP_114599903.1

55. 2'-Deoxyinosine-5'-triphosphate pyrophosphohydrolase, EC 3.6.1.-, 3.6.1.19
   dITP + H2O → dIMP + PPi + 2 H+  (cytosol)
   Genes: WP_114602219.1

56. 2'-Deoxyadenosine 5'-triphosphate:oxydized-thioredoxin 2'-oxidoreductase, EC 1.17.4.2
   ATP + trdrd → H2O + dATP + trdox  (cytosol)
   Genes: WP_114600985.1 or WP_114601355.1 or WP_114601315.1

57. rxn04457
   5-Hydroxy-2-oxo-4-ureido-2,5-dihydro-1H-imidazole-5-carboxylate → (R)-Allantoin + CO2  (cytosol)